One subsystem of Path2Models BMID000000141643, a genome-scale metabolic model of Mycobacterium bovis (strain BCG / Tokyo 172 / ATCC 35737 / TMC 1019): 2 reactions and 4 genes.
The model assigns no subsystems; reactions are grouped by the KEGG pathway of their KEGG reaction, so a group may be only a fragment of its pathway. Arrows are two-way because the pipeline did not curate directions.

1. acetyl-CoA:2,4-diamino-6-nitrotoluene N-acetyltransferase, EC 2.3.1.5
   acetyl-CoA(4-) + 2,4-Diamino-6-nitrotoluene ⇌ 4-Acetamido-2-amino-6-nitrotoluene + CoA  (intracellular)
   Genes: JTY_3631

2. R08034, EC 1.12.7.2, 1.12.99.6, 1.2.7.1, 1.2.7.4, 1.2.99.2, 2.1.1.245
   2,4-Diamino-6-nitrotoluene ⇌ 2,4-Diamino-6-hydroxylaminotoluene  (intracellular)
   Genes: JTY_0381 or JTY_0382 or JTY_0383

Subsystem: Nitrotoluene degradation